Transport [erm, gm] in Saccharomyces cerevisiae S288C
Subsystem of Model Exported from COBRA Toolbox (hongzhonglu/yeast_GEM_multi_omics_analysis), a genome-scale metabolic model of Saccharomyces cerevisiae S288C. It holds 32 reactions and 2 genes.

- diglyceride (1-16:0, 2-16:1) (s_2967) ⇌ diglyceride (1-16:0, 2-16:1) (s_2996) in the cytoplasm. diglyceride (1-16:0, 2-16:1) transport, ER membrane-Golgi membrane, no gene assigned.
- diglyceride (1-16:1, 2-16:1) (s_2969) ⇌ diglyceride (1-16:1, 2-16:1) (s_3000) in the cytoplasm. diglyceride (1-16:1, 2-16:1) transport, ER membrane-Golgi membrane, no gene assigned.
- diglyceride (1-18:0, 2-16:1) (s_2971) ⇌ diglyceride (1-18:0, 2-16:1) (s_3004) in the cytoplasm. diglyceride (1-18:0, 2-16:1) transport, ER membrane-Golgi membrane, no gene assigned.
- diglyceride (1-18:1, 2-16:1) (s_2973) ⇌ diglyceride (1-18:1, 2-16:1) (s_3008) in the cytoplasm. diglyceride (1-18:1, 2-16:1) transport, ER membrane-Golgi membrane, no gene assigned.
- diglyceride (1-16:0, 2-18:1) (s_2968) ⇌ diglyceride (1-16:0, 2-18:1) (s_2998) in the cytoplasm. diglyceride (1-16:0, 2-18:1) transport, ER membrane-Golgi membrane, no gene assigned.
- diglyceride (1-16:1, 2-18:1) (s_2970) ⇌ diglyceride (1-16:1, 2-18:1) (s_3002) in the cytoplasm. diglyceride (1-16:1, 2-18:1) transport, ER membrane-Golgi membrane, no gene assigned.
- diglyceride (1-18:0, 2-18:1) (s_2972) ⇌ diglyceride (1-18:0, 2-18:1) (s_3006) in the cytoplasm. diglyceride (1-18:0, 2-18:1) transport, ER membrane-Golgi membrane, no gene assigned.
- diglyceride (1-18:1, 2-18:1) (s_2974) ⇌ diglyceride (1-18:1, 2-18:1) (s_3010) in the cytoplasm. diglyceride (1-18:1, 2-18:1) transport, ER membrane-Golgi membrane, no gene assigned.
- phosphatidate (1-16:0, 2-16:1) (s_2954) ⇌ phosphatidate (1-16:0, 2-16:1) (s_2993) in the cytoplasm. phosphatidate (1-16:0, 2-16:1) transport, ER membrane-Golgi membrane, no gene assigned.
- phosphatidate (1-16:1, 2-16:1) (s_2956) ⇌ phosphatidate (1-16:1, 2-16:1) (s_2999) in the cytoplasm. phosphatidate (1-16:1, 2-16:1) transport, ER membrane-Golgi membrane, no gene assigned.
- phosphatidate (1-18:0, 2-16:1) (s_2958) ⇌ phosphatidate (1-18:0, 2-16:1) (s_3003) in the cytoplasm. phosphatidate (1-18:0, 2-16:1) transport, ER membrane-Golgi membrane, no gene assigned.
- phosphatidate (1-18:1, 2-16:1) (s_2960) ⇌ phosphatidate (1-18:1, 2-16:1) (s_3007) in the cytoplasm. phosphatidate (1-18:1, 2-16:1) transport, ER membrane-Golgi membrane, no gene assigned.
- phosphatidate (1-16:0, 2-18:1) (s_2955) ⇌ phosphatidate (1-16:0, 2-18:1) (s_2997) in the cytoplasm. phosphatidate (1-16:0, 2-18:1) transport, ER membrane-Golgi membrane, no gene assigned.
- phosphatidate (1-16:1, 2-18:1) (s_2957) ⇌ phosphatidate (1-16:1, 2-18:1) (s_3001) in the cytoplasm. phosphatidate (1-16:1, 2-18:1) transport, ER membrane-Golgi membrane, no gene assigned.
- phosphatidate (1-18:0, 2-18:1) (s_2959) ⇌ phosphatidate (1-18:0, 2-18:1) (s_3005) in the cytoplasm. phosphatidate (1-18:0, 2-18:1) transport, ER membrane-Golgi membrane, no gene assigned.
- phosphatidate (1-18:1, 2-18:1) (s_2961) ⇌ phosphatidate (1-18:1, 2-18:1) (s_3009) in the cytoplasm. phosphatidate (1-18:1, 2-18:1) transport, ER membrane-Golgi membrane, no gene assigned.
- 1-phosphatidyl-1D-myo-inositol (1-16:0, 2-16:1) (s_3118) ⇌ 1-phosphatidyl-1D-myo-inositol (1-16:0, 2-16:1) (s_3358) in the cytoplasm. 1-phosphatidyl-1D-myo-inositol (1-16:0, 2-16:1) transport, ER membrane-Golgi membrane, no gene assigned.
- 1-phosphatidyl-1D-myo-inositol (1-16:1, 2-16:1) (s_3119) ⇌ 1-phosphatidyl-1D-myo-inositol (1-16:1, 2-16:1) (s_3362) in the cytoplasm. 1-phosphatidyl-1D-myo-inositol (1-16:1, 2-16:1) transport, ER membrane-Golgi membrane, no gene assigned.
- 1-phosphatidyl-1D-myo-inositol (1-18:0, 2-16:1) (s_3120) ⇌ 1-phosphatidyl-1D-myo-inositol (1-18:0, 2-16:1) (s_3364) in the cytoplasm. 1-phosphatidyl-1D-myo-inositol (1-18:0, 2-16:1) transport, ER membrane-Golgi membrane, no gene assigned.
- 1-phosphatidyl-1D-myo-inositol (1-18:1, 2-16:1) (s_3121) ⇌ 1-phosphatidyl-1D-myo-inositol (1-18:1, 2-16:1) (s_3366) in the cytoplasm. 1-phosphatidyl-1D-myo-inositol (1-18:1, 2-16:1) transport, ER membrane-Golgi membrane, no gene assigned.
- 1-phosphatidyl-1D-myo-inositol (1-16:0, 2-18:1) (s_3122) ⇌ 1-phosphatidyl-1D-myo-inositol (1-16:0, 2-18:1) (s_3368) in the cytoplasm. 1-phosphatidyl-1D-myo-inositol (1-16:0, 2-18:1) transport, ER membrane-Golgi membrane, no gene assigned.
- 1-phosphatidyl-1D-myo-inositol (1-16:1, 2-18:1) (s_3123) ⇌ 1-phosphatidyl-1D-myo-inositol (1-16:1, 2-18:1) (s_3370) in the cytoplasm. 1-phosphatidyl-1D-myo-inositol (1-16:1, 2-18:1) transport, ER membrane-Golgi membrane, no gene assigned.
- 1-phosphatidyl-1D-myo-inositol (1-18:0, 2-18:1) (s_3124) ⇌ 1-phosphatidyl-1D-myo-inositol (1-18:0, 2-18:1) (s_3372) in the cytoplasm. 1-phosphatidyl-1D-myo-inositol (1-18:0, 2-18:1) transport, ER membrane-Golgi membrane, no gene assigned.
- 1-phosphatidyl-1D-myo-inositol (1-18:1, 2-18:1) (s_3125) ⇌ 1-phosphatidyl-1D-myo-inositol (1-18:1, 2-18:1) (s_3374) in the cytoplasm. 1-phosphatidyl-1D-myo-inositol (1-18:1, 2-18:1) transport, ER membrane-Golgi membrane, no gene assigned.
- phosphatidyl-L-serine (1-16:0, 2-16:1) (s_3109) ⇌ phosphatidyl-L-serine (1-16:0, 2-16:1) (s_3145) in the cytoplasm. phosphatidyl-L-serine (1-16:0, 2-16:1) transport, ER membrane-Golgi membrane, encoded by NEO1 [YIL048W] or DNF3 [YMR162C].
- phosphatidyl-L-serine (1-16:1, 2-16:1) (s_3110) ⇌ phosphatidyl-L-serine (1-16:1, 2-16:1) (s_3149) in the cytoplasm. phosphatidyl-L-serine (1-16:1, 2-16:1) transport, ER membrane-Golgi membrane, encoded by NEO1 [YIL048W] or DNF3 [YMR162C].
- phosphatidyl-L-serine (1-18:0, 2-16:1) (s_3111) ⇌ phosphatidyl-L-serine (1-18:0, 2-16:1) (s_3151) in the cytoplasm. phosphatidyl-L-serine (1-18:0, 2-16:1) transport, ER membrane-Golgi membrane, encoded by NEO1 [YIL048W] or DNF3 [YMR162C].
- phosphatidyl-L-serine (1-18:1, 2-16:1) (s_3112) ⇌ phosphatidyl-L-serine (1-18:1, 2-16:1) (s_3153) in the cytoplasm. phosphatidyl-L-serine (1-18:1, 2-16:1) transport, ER membrane-Golgi membrane, encoded by NEO1 [YIL048W] or DNF3 [YMR162C].
- phosphatidyl-L-serine (1-16:0, 2-18:1) (s_3113) ⇌ phosphatidyl-L-serine (1-16:0, 2-18:1) (s_3155) in the cytoplasm. phosphatidyl-L-serine (1-16:0, 2-18:1) transport, ER membrane-Golgi membrane, encoded by NEO1 [YIL048W] or DNF3 [YMR162C].
- phosphatidyl-L-serine (1-16:1, 2-18:1) (s_3114) ⇌ phosphatidyl-L-serine (1-16:1, 2-18:1) (s_3157) in the cytoplasm. phosphatidyl-L-serine (1-16:1, 2-18:1) transport, ER membrane-Golgi membrane, encoded by NEO1 [YIL048W] or DNF3 [YMR162C].
- phosphatidyl-L-serine (1-18:0, 2-18:1) (s_3115) ⇌ phosphatidyl-L-serine (1-18:0, 2-18:1) (s_3159) in the cytoplasm. phosphatidyl-L-serine (1-18:0, 2-18:1) transport, ER membrane-Golgi membrane, encoded by NEO1 [YIL048W] or DNF3 [YMR162C].
- phosphatidyl-L-serine (1-18:1, 2-18:1) (s_3116) ⇌ phosphatidyl-L-serine (1-18:1, 2-18:1) (s_3161) in the cytoplasm. phosphatidyl-L-serine (1-18:1, 2-18:1) transport, ER membrane-Golgi membrane, encoded by NEO1 [YIL048W] or DNF3 [YMR162C].